AGORA2 Enterococcus faecium 7330446 2: Squalene and cholesterol synthesis
Organism: Enterococcus faecium 7330446 2
5 reactions and 5 genes.

reaction | equation | compartment | EC | gene rule | PMID
Hydroxymethylglutaryl CoA synthase | CoA + H+ + Hydroxymethylglutaryl-CoA ⇌ Acetoacetyl-CoA + Acetyl-CoA + H2O | cytosol | 2.3.3.10 | SE7_RS07615 | -
Mevalonate Kinase (ATP) Cytosol | ATP + (R)-mevalonate → (R)-5-phosphonatomevalonate(3-) + ADP + H+ | cytosol | - | SE7_RS12930 | -
Phosphomevalonate Kinase, Cytosol | (R)-5-phosphonatomevalonate(3-) + ATP → (R)-5-Diphosphomevalonate + ADP | cytosol | - | SE7_RS12920 | -
Diphosphomevalonate Decarboxylase, Cytosol | (R)-5-Diphosphomevalonate + ATP → ADP + CO2 + Isopentenyl diphosphate + phosphate | cytosol | - | SE7_RS12925 | -
Isopentenyl-Diphosphate D-Isomerase | Isopentenyl diphosphate ⇌ Dimethylallyl diphosphate | cytosol | 5.3.3.2 | SE7_RS12915 | -

Genes: SE7_RS12925, SE7_RS07615, SE7_RS12915, SE7_RS12930, SE7_RS12920